Metabolic pathways - Polynucleobacter tropicus (part 3 of 6)
KEGG pathway ptrp01100
Organism: Polynucleobacter tropicus (Prokaryotes > Bacteria > Betaproteobacteria > Polynucleobacter)
Genes are placed on KEGG's reference pathway by orthology. The organism may not use every step.

## Phosphatidylethanolamine (PE) biosynthesis, PA => PS => PE (module M00093, complete in this genome)
Step 1: Phosphatidate <=> CDP-diacylglycerol. CTP + Phosphatidate <=> Diphosphate + CDP-diacylglycerol (R01799, EC 2.7.7.41). Catalysed by phosphatidate cytidylyltransferase: DCO17_07540.
Step 2: CDP-diacylglycerol <=> Phosphatidylserine. CDP-diacylglycerol + L-Serine <=> CMP + Phosphatidylserine (R01800, EC 2.7.8.8). Catalysed by CDP-diacylglycerol---serine O-phosphatidyltransferase: pssA (DCO17_04725).
Step 3: Phosphatidylserine <=> Phosphatidylethanolamine. Phosphatidylserine <=> Phosphatidylethanolamine + CO2 (R02055, EC 4.1.1.65). Catalysed by phosphatidylserine decarboxylase: DCO17_04720.

## Arginine biosynthesis, ornithine => arginine (module M00844, complete in this genome)
Step 1: Carbamoyl phosphate + L-Ornithine <=> L-Citrulline. Carbamoyl phosphate + L-Ornithine <=> Orthophosphate + L-Citrulline (R01398, EC 2.1.3.3). Catalysed by ornithine carbamoyltransferase: argF (DCO17_08775).
Step 2: L-Citrulline + L-Aspartate <=> N-(L-Arginino)succinate. ATP + L-Citrulline + L-Aspartate <=> AMP + Diphosphate + N-(L-Arginino)succinate (R01954, EC 6.3.4.5). Catalysed by argininosuccinate synthase: DCO17_08770.
Step 3: N-(L-Arginino)succinate <=> L-Arginine + Fumarate. N-(L-Arginino)succinate <=> Fumarate + L-Arginine (R01086, EC 4.3.2.1). Catalysed by argininosuccinate lyase: argH (DCO17_03875).

## GDP-Man biosynthesis, Fru-6P => GDP-Man (module M01000, complete in this genome)
Step 1: D-Fructose 6-phosphate <=> D-Mannose 6-phosphate. D-Mannose 6-phosphate <=> D-Fructose 6-phosphate (R00772, EC 5.3.1.8). Catalysed by mannose-1-phosphate guanylyltransferase / mannose-6-phosphate isomerase: DCO17_01555.
Step 2: D-Mannose 6-phosphate <=> D-Mannose 1-phosphate (R01818, EC 5.4.2.8). Catalysed by phosphomannomutase / phosphoglucomutase: DCO17_04560.
Step 3: D-Mannose 1-phosphate <=> GDP-mannose. GTP + D-Mannose 1-phosphate <=> Diphosphate + GDP-mannose (R00885, EC 2.7.7.13). Catalysed by mannose-1-phosphate guanylyltransferase / mannose-6-phosphate isomerase: DCO17_01555.

## Cysteine biosynthesis, serine => cysteine (module M00021, complete in this genome)
Step 1: L-Serine <=> O-Acetyl-L-serine. L-Serine + Acetyl-CoA <=> O-Acetyl-L-serine + CoA (R00586, EC 2.3.1.30). Catalysed by serine O-acetyltransferase: DCO17_05265, cysE (DCO17_05770).
Step 2: O-Acetyl-L-serine + Hydrogen sulfide <=> L-Cysteine. O-Acetyl-L-serine + Hydrogen sulfide <=> L-Cysteine + Acetate (R00897, EC 2.5.1.47). Catalysed by cysteine synthase: cysK (DCO17_05250), cysK (DCO17_07675).

## Glutathione biosynthesis, glutamate => glutathione (module M00118, complete in this genome)
Step 1: L-Glutamate <=> gamma-L-Glutamyl-L-cysteine. ATP + L-Glutamate + L-Cysteine <=> ADP + Orthophosphate + gamma-L-Glutamyl-L-cysteine (R00894, EC 6.3.2.2). Catalysed by glutamate---cysteine ligase: gshA (DCO17_09735).
Step 2: gamma-L-Glutamyl-L-cysteine <=> Glutathione. ATP + gamma-L-Glutamyl-L-cysteine + Glycine <=> ADP + Orthophosphate + Glutathione (R00497, EC 6.3.2.3). Catalysed by glutathione synthase: DCO17_09730.

## Phosphate acetyltransferase-acetate kinase pathway, acetyl-CoA => acetate (module M00579, complete in this genome)
Step 1: Acetyl-CoA <=> Acetyl phosphate. Acetyl-CoA + Orthophosphate <=> CoA + Acetyl phosphate (R00230, EC 2.3.1.8). Catalysed by phosphate acetyltransferase: DCO17_03330.
Step 2: Acetyl phosphate <=> Acetate. ATP + Acetate <=> ADP + Acetyl phosphate (R00315, EC 2.7.2.1). Catalysed by acetate kinase: DCO17_03335.

## GDP-L-Fuc biosynthesis, GDP-Man => GDP-L-Fuc (module M01016, complete in this genome)
Step 1: GDP-mannose <=> GDP-4-dehydro-6-deoxy-D-mannose. GDP-mannose <=> GDP-4-dehydro-6-deoxy-D-mannose + H2O (R00888, EC 4.2.1.47). Catalysed by GDPmannose 4,6-dehydratase: gmd (DCO17_01565).
Step 2: GDP-4-dehydro-6-deoxy-D-mannose <=> GDP-L-fucose. GDP-L-fucose + NADP+ <=> GDP-4-dehydro-6-deoxy-D-mannose + NADPH + H+ (R05692, EC 1.1.1.271). Catalysed by GDP-L-fucose synthase: DCO17_01570.

## UDP-ManNAcA biosynthesis, UDP-GlcNAc => UDP-ManNAcA (module M01014, complete in this genome)
Step 1: UDP-N-acetyl-alpha-D-glucosamine <=> UDP-N-acetyl-D-mannosamine (R00420, EC 5.1.3.14). Catalysed by UDP-N-acetylglucosamine 2-epimerase (non-hydrolysing): DCO17_01705.
Step 2: UDP-N-acetyl-D-mannosamine <=> UDP-N-acetyl-D-mannosaminouronate. UDP-N-acetyl-D-mannosamine + 2 NAD+ + H2O <=> UDP-N-acetyl-D-mannosaminouronate + 2 NADH + 2 H+ (R03317, EC 1.1.1.336). Catalysed by UDP-N-acetyl-D-mannosaminuronic acid dehydrogenase: DCO17_01710.

## beta-Oxidation (module M00087, partly present)
Step 1: Palmitoyl-CoA <=> trans-Hexadec-2-enoyl-CoA. Palmitoyl-CoA + FAD <=> trans-Hexadec-2-enoyl-CoA + FADH2 (R01279, EC 1.3.8.7). Catalysed by acyl-CoA dehydrogenase: DCO17_07260.
Step 2: trans-Hexadec-2-enoyl-CoA <=> (S)-3-Hydroxyhexadecanoyl-CoA. (S)-3-Hydroxyhexadecanoyl-CoA <=> trans-Hexadec-2-enoyl-CoA + H2O (R04738, EC 4.2.1.17). Catalysed by enoyl-CoA hydratase: DCO17_00790.
Step 3: (S)-3-Hydroxyhexadecanoyl-CoA <=> 3-Oxopalmitoyl-CoA. (S)-3-Hydroxyhexadecanoyl-CoA + NAD+ <=> 3-Oxopalmitoyl-CoA + NADH + H+ (R04737, EC 1.1.1.35). Catalysed by 3-hydroxyacyl-CoA dehydrogenase: DCO17_06795.
Step 4: 3-Oxopalmitoyl-CoA <=> Tetradecanoyl-CoA + Acetyl-CoA. Reaction R03991. No gene is listed for this step.
Step 5: Tetradecanoyl-CoA <=> trans-Tetradec-2-enoyl-CoA. Tetradecanoyl-CoA + FAD <=> trans-Tetradec-2-enoyl-CoA + FADH2 (R03990, EC 1.3.8.7). Catalysed by acyl-CoA dehydrogenase: DCO17_07260.
Step 6: trans-Tetradec-2-enoyl-CoA <=> (S)-3-Hydroxytetradecanoyl-CoA. (S)-3-Hydroxytetradecanoyl-CoA <=> trans-Tetradec-2-enoyl-CoA + H2O (R04740, EC 4.2.1.17). Catalysed by enoyl-CoA hydratase: DCO17_00790.
Step 7: (S)-3-Hydroxytetradecanoyl-CoA <=> 3-Oxotetradecanoyl-CoA. (S)-3-Hydroxytetradecanoyl-CoA + NAD+ <=> 3-Oxotetradecanoyl-CoA + NADH (R04739, EC 1.1.1.35). Catalysed by 3-hydroxyacyl-CoA dehydrogenase: DCO17_06795.
Step 8: 3-Oxotetradecanoyl-CoA <=> Lauroyl-CoA + Acetyl-CoA. Reaction R03858. No gene is listed for this step.
Step 9: Lauroyl-CoA <=> 2-trans-Dodecenoyl-CoA. Lauroyl-CoA + FAD <=> 2-trans-Dodecenoyl-CoA + FADH2 (R03857, EC 1.3.8.7). Catalysed by acyl-CoA dehydrogenase: DCO17_07260.
Step 10: 2-trans-Dodecenoyl-CoA <=> (S)-3-Hydroxydodecanoyl-CoA. (S)-3-Hydroxydodecanoyl-CoA <=> 2-trans-Dodecenoyl-CoA + H2O (R04170, EC 4.2.1.17). Catalysed by enoyl-CoA hydratase: DCO17_00790.
Step 11: (S)-3-Hydroxydodecanoyl-CoA <=> 3-Oxododecanoyl-CoA. (S)-3-Hydroxydodecanoyl-CoA + NAD+ <=> 3-Oxododecanoyl-CoA + NADH + H+ (R04741, EC 1.1.1.35). Catalysed by 3-hydroxyacyl-CoA dehydrogenase: DCO17_06795.
Step 12: 3-Oxododecanoyl-CoA <=> Decanoyl-CoA + Acetyl-CoA. Reaction R04742. No gene is listed for this step.
Step 13: Decanoyl-CoA <=> trans-Dec-2-enoyl-CoA. Decanoyl-CoA + FAD <=> trans-Dec-2-enoyl-CoA + FADH2 (R04754, EC 1.3.8.7). Catalysed by acyl-CoA dehydrogenase: DCO17_07260.
Step 14: trans-Dec-2-enoyl-CoA <=> (S)-Hydroxydecanoyl-CoA. (S)-Hydroxydecanoyl-CoA <=> trans-Dec-2-enoyl-CoA + H2O (R04744, EC 4.2.1.17). Catalysed by enoyl-CoA hydratase: DCO17_00790.
Step 15: (S)-Hydroxydecanoyl-CoA <=> 3-Oxodecanoyl-CoA. (S)-Hydroxydecanoyl-CoA + NAD+ <=> 3-Oxodecanoyl-CoA + NADH + H+ (R04743, EC 1.1.1.35). Catalysed by 3-hydroxyacyl-CoA dehydrogenase: DCO17_06795.
Step 16: 3-Oxodecanoyl-CoA <=> Octanoyl-CoA + Acetyl-CoA. Reaction R03778. No gene is listed for this step.
Step 17: Octanoyl-CoA <=> trans-Oct-2-enoyl-CoA. Octanoyl-CoA + FAD <=> trans-Oct-2-enoyl-CoA + FADH2 (R03777, EC 1.3.8.7). Catalysed by acyl-CoA dehydrogenase: DCO17_07260.
Step 18: trans-Oct-2-enoyl-CoA <=> (S)-3-Hydroxyoctanoyl-CoA. (S)-3-Hydroxyoctanoyl-CoA <=> trans-Oct-2-enoyl-CoA + H2O (R04746, EC 4.2.1.17). Catalysed by enoyl-CoA hydratase: DCO17_00790.
Step 19: (S)-3-Hydroxyoctanoyl-CoA <=> 3-Oxooctanoyl-CoA. (S)-3-Hydroxyoctanoyl-CoA + NAD+ <=> 3-Oxooctanoyl-CoA + NADH + H+ (R04745, EC 1.1.1.35). Catalysed by 3-hydroxyacyl-CoA dehydrogenase: DCO17_06795.
Step 20: 3-Oxooctanoyl-CoA <=> Hexanoyl-CoA + Acetyl-CoA. Reaction R04747. No gene is listed for this step.
Step 21: Hexanoyl-CoA <=> trans-Hex-2-enoyl-CoA. Hexanoyl-CoA + FAD <=> trans-Hex-2-enoyl-CoA + FADH2 (R04751, EC 1.3.8.7). Catalysed by acyl-CoA dehydrogenase: DCO17_07260.
Step 22: trans-Hex-2-enoyl-CoA <=> (S)-Hydroxyhexanoyl-CoA. (S)-Hydroxyhexanoyl-CoA <=> trans-Hex-2-enoyl-CoA + H2O (R04749, EC 4.2.1.17). Catalysed by enoyl-CoA hydratase: DCO17_00790.
Step 23: (S)-Hydroxyhexanoyl-CoA <=> 3-Oxohexanoyl-CoA. (S)-Hydroxyhexanoyl-CoA + NAD+ <=> 3-Oxohexanoyl-CoA + NADH + H+ (R04748, EC 1.1.1.35). Catalysed by 3-hydroxyacyl-CoA dehydrogenase: DCO17_06795.
Step 24: 3-Oxohexanoyl-CoA <=> Butanoyl-CoA + Acetyl-CoA. Acetyl-CoA + Butanoyl-CoA <=> CoA + 3-Oxohexanoyl-CoA (R01177, EC 2.3.1.9). Catalysed by acetyl-CoA C-acetyltransferase: DCO17_05440, DCO17_07800.
Step 25: Butanoyl-CoA <=> Crotonoyl-CoA. Butanoyl-CoA + FAD <=> FADH2 + Crotonoyl-CoA (R01175, EC 1.3.8.7). Catalysed by acyl-CoA dehydrogenase: DCO17_07260.
Step 26: Crotonoyl-CoA <=> (S)-3-Hydroxybutanoyl-CoA. (S)-3-Hydroxybutanoyl-CoA <=> Crotonoyl-CoA + H2O (R03026, EC 4.2.1.17). Catalysed by enoyl-CoA hydratase: DCO17_00790.
Step 27: (S)-3-Hydroxybutanoyl-CoA <=> Acetoacetyl-CoA. (S)-3-Hydroxybutanoyl-CoA + NAD+ <=> Acetoacetyl-CoA + NADH + H+ (R01975, EC 1.1.1.35). Catalysed by 3-hydroxyacyl-CoA dehydrogenase: DCO17_06795.
Step 28: Acetoacetyl-CoA <=> Acetyl-CoA. 2 Acetyl-CoA <=> CoA + Acetoacetyl-CoA (R00238, EC 2.3.1.9). Catalysed by acetyl-CoA C-acetyltransferase: DCO17_05440, DCO17_07800.

## Heme biosynthesis, plants and bacteria, glutamate => heme (module M00121, partly present)
Step 1: L-Glutamate <=> L-Glutamyl-tRNA(Glu). tRNA(Glu) + L-Glutamate + ATP <=> L-Glutamyl-tRNA(Glu) + Diphosphate + AMP (R05578, EC 6.1.1.17). Catalysed by glutamyl-tRNA synthetase: DCO17_05320.
Step 2: L-Glutamyl-tRNA(Glu) <=> (S)-4-Amino-5-oxopentanoate. L-Glutamyl-tRNA(Glu) + NADPH + H+ <=> (S)-4-Amino-5-oxopentanoate + tRNA(Glu) + NADP+ (R04109, EC 1.2.1.70). Catalysed by glutamyl-tRNA reductase: DCO17_00710.
Step 3: (S)-4-Amino-5-oxopentanoate <=> 5-Aminolevulinate. 5-Aminolevulinate <=> (S)-4-Amino-5-oxopentanoate (R02272, EC 5.4.3.8). Catalysed by glutamate-1-semialdehyde 2,1-aminomutase: hemL (DCO17_01235).
Step 4: 5-Aminolevulinate <=> Porphobilinogen. 2 5-Aminolevulinate <=> Porphobilinogen + 2 H2O (R00036, EC 4.2.1.24). Catalysed by porphobilinogen synthase: DCO17_00450.
Step 5: Porphobilinogen <=> Hydroxymethylbilane. 4 Porphobilinogen + H2O <=> Hydroxymethylbilane + 4 Ammonia (R00084, EC 2.5.1.61). Catalysed by hydroxymethylbilane synthase: DCO17_03880.
Step 6: Hydroxymethylbilane <=> Uroporphyrinogen III. Reaction R03165. No gene is listed for this step.
Step 7: Uroporphyrinogen III <=> Coproporphyrinogen III. Uroporphyrinogen III <=> Coproporphyrinogen III + 4 CO2 (R03197, EC 4.1.1.37). Catalysed by uroporphyrinogen decarboxylase: DCO17_00125.
Step 8: Coproporphyrinogen III <=> Protoporphyrinogen IX. Coproporphyrinogen III + Oxygen <=> Protoporphyrinogen IX + 2 CO2 + 2 H2O (R03220, EC 1.3.3.3). Catalysed by coproporphyrinogen III oxidase: DCO17_03695. Alternatively: Coproporphyrinogen III + 2 S-Adenosyl-L-methionine <=> Protoporphyrinogen IX + 2 CO2 + 2 L-Methionine + 2 5'-Deoxyadenosine (R06895, EC 1.3.98.3). Catalysed by oxygen-independent coproporphyrinogen III oxidase: hemN (DCO17_04135).
Step 9: Protoporphyrinogen IX <=> Protoporphyrin. Protoporphyrinogen IX + 3 Acceptor <=> Protoporphyrin + 3 Reduced acceptor (R12605, EC 1.3.99.-). Catalysed by protoporphyrinogen IX oxidase: DCO17_01220.
Step 10: Protoporphyrin <=> Heme. Protoporphyrin + Fe2+ <=> Heme + 2 H+ (R00310, EC 4.98.1.1). Catalysed by protoporphyrin/coproporphyrin ferrochelatase: DCO17_08860.

## KDO2-lipid A biosynthesis, Raetz pathway, LpxL-LpxM type (module M00060, partly present)
Step 1: UDP-N-acetyl-alpha-D-glucosamine <=> UDP-3-O-(3-hydroxytetradecanoyl)-N-acetylglucosamine. (3R)-3-Hydroxytetradecanoyl-[acyl-carrier protein] + UDP-N-acetyl-alpha-D-glucosamine <=> Acyl-carrier protein + UDP-3-O-(3-hydroxytetradecanoyl)-N-acetylglucosamine (R04567, EC 2.3.1.129). Catalysed by UDP-N-acetylglucosamine acyltransferase: DCO17_07505.
Step 2: UDP-3-O-(3-hydroxytetradecanoyl)-N-acetylglucosamine <=> UDP-3-O-(3-hydroxytetradecanoyl)-D-glucosamine. UDP-3-O-(3-hydroxytetradecanoyl)-N-acetylglucosamine + H2O <=> UDP-3-O-(3-hydroxytetradecanoyl)-D-glucosamine + Acetate (R04587, EC 3.5.1.108). Catalysed by UDP-3-O-[3-hydroxymyristoyl] N-acetylglucosamine deacetylase: DCO17_00905.
Step 3: UDP-3-O-(3-hydroxytetradecanoyl)-D-glucosamine <=> UDP-2,3-bis(3-hydroxytetradecanoyl)glucosamine. UDP-3-O-(3-hydroxytetradecanoyl)-D-glucosamine + (3R)-3-Hydroxytetradecanoyl-[acyl-carrier protein] <=> UDP-2,3-bis(3-hydroxytetradecanoyl)glucosamine + Acyl-carrier protein (R04550, EC 2.3.1.191). Catalysed by UDP-3-O-[3-hydroxymyristoyl] glucosamine N-acyltransferase: lpxD (DCO17_07515).
Step 4: UDP-2,3-bis(3-hydroxytetradecanoyl)glucosamine <=> Lipid X. UDP-2,3-bis(3-hydroxytetradecanoyl)glucosamine + H2O <=> UMP + Lipid X (R04549, EC 3.6.1.54). Catalysed by UDP-2,3-diacylglucosamine hydrolase: DCO17_05755.
Step 5: UDP-2,3-bis(3-hydroxytetradecanoyl)glucosamine + Lipid X <=> Lipid A disaccharide. UDP-2,3-bis(3-hydroxytetradecanoyl)glucosamine + Lipid X <=> UDP + Lipid A disaccharide (R04606, EC 2.4.1.182). Catalysed by lipid-A-disaccharide synthase: lpxB (DCO17_07500).
Step 6: Lipid A disaccharide <=> 2,3,2'3'-Tetrakis(3-hydroxytetradecanoyl)-D-glucosaminyl-1,6-beta-D-glucosamine 1,4'-bisphosphate. ATP + Lipid A disaccharide <=> ADP + 2,3,2'3'-Tetrakis(3-hydroxytetradecanoyl)-D-glucosaminyl-1,6-beta-D-glucosamine 1,4'-bisphosphate (R04657, EC 2.7.1.130). Catalysed by tetraacyldisaccharide 4'-kinase: DCO17_01475.
Step 7: 2,3,2'3'-Tetrakis(3-hydroxytetradecanoyl)-D-glucosaminyl-1,6-beta-D-glucosamine 1,4'-bisphosphate <=> 3-Deoxy-D-manno-octulosonyl-lipid IV(A). 2,3,2'3'-Tetrakis(3-hydroxytetradecanoyl)-D-glucosaminyl-1,6-beta-D-glucosamine 1,4'-bisphosphate + CMP-3-deoxy-D-manno-octulosonate <=> 3-Deoxy-D-manno-octulosonyl-lipid IV(A) + CMP (R04658, EC 2.4.99.12). Catalysed by 3-deoxy-D-manno-octulosonic-acid transferase: DCO17_08970.
Step 8: 3-Deoxy-D-manno-octulosonyl-lipid IV(A) <=> KDO2-lipid IVA. 3-Deoxy-D-manno-octulosonyl-lipid IV(A) + CMP-3-deoxy-D-manno-octulosonate <=> KDO2-lipid IVA + CMP (R05074, EC 2.4.99.13). Catalysed by 3-deoxy-D-manno-octulosonic-acid transferase: DCO17_08970.
Step 9: KDO2-lipid IVA <=> Lauroyl-KDO2-lipid IV(A). Dodecanoyl-[acyl-carrier protein] + KDO2-lipid IVA <=> Lauroyl-KDO2-lipid IV(A) + Acyl-carrier protein (R05146, EC 2.3.1.241). Catalysed by Kdo2-lipid IVA lauroyltransferase/acyltransferase: DCO17_09980, DCO17_09985.
Step 10: Lauroyl-KDO2-lipid IV(A) <=> KDO2-lipid A. Reaction R05075. No gene is listed for this step.

## Riboflavin biosynthesis, plants and bacteria, GTP => riboflavin/FMN/FAD (module M00125, partly present)
Step 1: GTP <=> 2,5-Diamino-6-(5-phospho-D-ribosylamino)pyrimidin-4(3H)-one. GTP + 4 H2O <=> Formate + 2,5-Diamino-6-(5-phospho-D-ribosylamino)pyrimidin-4(3H)-one + 2 Orthophosphate (R00425, EC 3.5.4.25). Catalysed by 3,4-dihydroxy 2-butanone 4-phosphate synthase / GTP cyclohydrolase II: ribB (DCO17_01365).
Step 2: 2,5-Diamino-6-(5-phospho-D-ribosylamino)pyrimidin-4(3H)-one <=> 5-Amino-6-(5'-phosphoribosylamino)uracil. 2,5-Diamino-6-(5-phospho-D-ribosylamino)pyrimidin-4(3H)-one + H2O <=> 5-Amino-6-(5'-phosphoribosylamino)uracil + Ammonia (R03459, EC 3.5.4.26). Catalysed by diaminohydroxyphosphoribosylaminopyrimidine deaminase / 5-amino-6-(5-phosphoribosylamino)uracil reductase: ribD (DCO17_01385).
Step 3: 5-Amino-6-(5'-phosphoribosylamino)uracil <=> 5-Amino-6-(5'-phospho-D-ribitylamino)uracil. 5-Amino-6-(5'-phospho-D-ribitylamino)uracil + NADP+ <=> 5-Amino-6-(5'-phosphoribosylamino)uracil + NADPH + H+ (R03458, EC 1.1.1.193). Catalysed by diaminohydroxyphosphoribosylaminopyrimidine deaminase / 5-amino-6-(5-phosphoribosylamino)uracil reductase: ribD.
Step 4: 5-Amino-6-(5'-phospho-D-ribitylamino)uracil <=> 5-Amino-6-(1-D-ribitylamino)uracil. Reaction R07280. No gene is listed for this step.
Step 5: New starting compound: D-Ribulose 5-phosphate <=> L-3,4-Dihydroxybutan-2-one 4-phosphate. D-Ribulose 5-phosphate <=> L-3,4-Dihydroxybutan-2-one 4-phosphate + Formate (R07281, EC 4.1.99.12). Catalysed by 3,4-dihydroxy 2-butanone 4-phosphate synthase / GTP cyclohydrolase II: ribB.
Step 6: 5-Amino-6-(1-D-ribitylamino)uracil + L-3,4-Dihydroxybutan-2-one 4-phosphate <=> 6,7-Dimethyl-8-(D-ribityl)lumazine. 5-Amino-6-(1-D-ribitylamino)uracil + L-3,4-Dihydroxybutan-2-one 4-phosphate <=> 6,7-Dimethyl-8-(D-ribityl)lumazine + 2 H2O + Orthophosphate (R04457, EC 2.5.1.78). Catalysed by 6,7-dimethyl-8-ribityllumazine synthase: DCO17_01360.
Step 7: 6,7-Dimethyl-8-(D-ribityl)lumazine <=> Riboflavin. 2 6,7-Dimethyl-8-(D-ribityl)lumazine <=> Riboflavin + 5-Amino-6-(1-D-ribitylamino)uracil (R00066, EC 2.5.1.9). Catalysed by riboflavin synthase: DCO17_01390.
Step 8: Riboflavin <=> FMN. ATP + Riboflavin <=> ADP + FMN (R00549, EC 2.7.1.26). Catalysed by riboflavin kinase / FMN adenylyltransferase: DCO17_08710.
Step 9: FMN <=> FAD. ATP + FMN <=> Diphosphate + FAD (R00161, EC 2.7.7.2). Catalysed by riboflavin kinase / FMN adenylyltransferase: DCO17_08710.

## Glycolysis (Embden-Meyerhof pathway), glucose => pyruvate (module M00001, partly present)
Step 1: alpha-D-Glucose <=> alpha-D-Glucose 6-phosphate. Reaction R01786 or R02189 or R09085. No gene is listed for this step.
Step 2: alpha-D-Glucose 6-phosphate <=> D-Fructose 6-phosphate (R13199, EC 5.3.1.9). Catalysed by glucose-6-phosphate isomerase: DCO17_04565.
Step 3: D-Fructose 6-phosphate <=> D-Fructose 1,6-bisphosphate. Reaction R00756 or R05805. No gene is listed for this step.
Step 4: D-Fructose 1,6-bisphosphate <=> Glycerone phosphate + D-Glyceraldehyde 3-phosphate. Reaction R01068 (DCO17_09065), as in step 7 of module M00003.
Step 5: Glycerone phosphate <=> D-Glyceraldehyde 3-phosphate. Reaction R01015 (DCO17_04750), as in step 6 of module M00003.
Step 6: D-Glyceraldehyde 3-phosphate <=> 3-Phospho-D-glyceroyl phosphate. Reaction R01061 (gap), as in step 5 of module M00003.
Step 7: 3-Phospho-D-glyceroyl phosphate <=> 3-Phospho-D-glycerate. Reaction R01512 (pgk), as in step 4 of module M00003.
Step 8: 3-Phospho-D-glycerate <=> 2-Phospho-D-glycerate. Reaction R01518 (DCO17_09700, DCO17_10175), as in step 3 of module M00003.
Step 9: 2-Phospho-D-glycerate <=> Phosphoenolpyruvate. Reaction R00658 (DCO17_05335), as in step 2 of module M00003.
Step 10: Phosphoenolpyruvate <=> Pyruvate. ATP + Pyruvate <=> ADP + Phosphoenolpyruvate (R00200, EC 2.7.1.40). Catalysed by pyruvate kinase: pyk (DCO17_09070).

## C5 isoprenoid biosynthesis, non-mevalonate pathway (module M00096, partly present)
Step 1: D-Glyceraldehyde 3-phosphate + Pyruvate <=> 1-Deoxy-D-xylulose 5-phosphate. Pyruvate + D-Glyceraldehyde 3-phosphate <=> 1-Deoxy-D-xylulose 5-phosphate + CO2 (R05636, EC 2.2.1.7). Catalysed by 1-deoxy-D-xylulose-5-phosphate synthase: DCO17_08535.
Step 2: 1-Deoxy-D-xylulose 5-phosphate <=> 2-C-Methyl-D-erythritol 4-phosphate. 2-C-Methyl-D-erythritol 4-phosphate + NADP+ <=> 1-Deoxy-D-xylulose 5-phosphate + NADPH + H+ (R05688, EC 1.1.1.267). Catalysed by 1-deoxy-D-xylulose-5-phosphate reductoisomerase: DCO17_07535.
Step 3: 2-C-Methyl-D-erythritol 4-phosphate <=> 4-(Cytidine 5'-diphospho)-2-C-methyl-D-erythritol. 2-C-Methyl-D-erythritol 4-phosphate + CTP <=> 4-(Cytidine 5'-diphospho)-2-C-methyl-D-erythritol + Diphosphate (R05633, EC 2.7.7.60). Catalysed by 2-C-methyl-D-erythritol 4-phosphate cytidylyltransferase: DCO17_05425.
Step 4: 4-(Cytidine 5'-diphospho)-2-C-methyl-D-erythritol <=> 2-Phospho-4-(cytidine 5'-diphospho)-2-C-methyl-D-erythritol. 4-(Cytidine 5'-diphospho)-2-C-methyl-D-erythritol + ATP <=> 2-Phospho-4-(cytidine 5'-diphospho)-2-C-methyl-D-erythritol + ADP (R05634, EC 2.7.1.148). Catalysed by 4-diphosphocytidyl-2-C-methyl-D-erythritol kinase: DCO17_09550.
Step 5: 2-Phospho-4-(cytidine 5'-diphospho)-2-C-methyl-D-erythritol <=> 2-C-Methyl-D-erythritol 2,4-cyclodiphosphate. 2-Phospho-4-(cytidine 5'-diphospho)-2-C-methyl-D-erythritol <=> 2-C-Methyl-D-erythritol 2,4-cyclodiphosphate + CMP (R05637, EC 4.6.1.12). Catalysed by 2-C-methyl-D-erythritol 2,4-cyclodiphosphate synthase: DCO17_05420.
Step 6: 2-C-Methyl-D-erythritol 2,4-cyclodiphosphate <=> 1-Hydroxy-2-methyl-2-butenyl 4-diphosphate. 2-C-Methyl-D-erythritol 2,4-cyclodiphosphate + 2 Reduced ferredoxin <=> 1-Hydroxy-2-methyl-2-butenyl 4-diphosphate + H2O + 2 Oxidized ferredoxin (R08689, EC 1.17.7.1). Catalysed by (E)-4-hydroxy-3-methylbut-2-enyl-diphosphate synthase: ispG (DCO17_06525). Alternatively: 1-Hydroxy-2-methyl-2-butenyl 4-diphosphate + H2O + Oxidized flavodoxin <=> 2-C-Methyl-D-erythritol 2,4-cyclodiphosphate + Reduced flavodoxin (R10859, EC 1.17.7.3). Catalysed by (E)-4-hydroxy-3-methylbut-2-enyl-diphosphate synthase: ispG.
Step 7: 1-Hydroxy-2-methyl-2-butenyl 4-diphosphate <=> Isopentenyl diphosphate. 1-Hydroxy-2-methyl-2-butenyl 4-diphosphate + 2 Reduced ferredoxin + 2 H+ <=> Isopentenyl diphosphate + 2 Oxidized ferredoxin + H2O (R05884, EC 1.17.7.4). Catalysed by 4-hydroxy-3-methylbut-2-en-1-yl diphosphate reductase: DCO17_08670.
Step 8: Isopentenyl diphosphate <=> Dimethylallyl diphosphate. Reaction R01123. No gene is listed for this step.

## Pimeloyl-ACP biosynthesis, BioC-BioH pathway, malonyl-ACP => pimeloyl-ACP (module M00572, partly present)
Step 1: Malonyl-[acyl-carrier protein] <=> Malonyl-[acp] methyl ester. Reaction R09543. No gene is listed for this step.
Step 2: Malonyl-[acp] methyl ester <=> 3-Ketoglutaryl-[acp] methyl ester. Malonyl-[acp] methyl ester + Malonyl-[acyl-carrier protein] <=> 3-Ketoglutaryl-[acp] methyl ester + CO2 + Acyl-carrier protein (R10115, EC 2.3.1.179). Catalysed by 3-oxoacyl-[acyl-carrier-protein] synthase II: fabF.
Step 3: 3-Ketoglutaryl-[acp] methyl ester <=> 3-Hydroxyglutaryl-[acp] methyl ester. 3-Ketoglutaryl-[acp] methyl ester + NADPH + H+ <=> 3-Hydroxyglutaryl-[acp] methyl ester + NADP+ (R10116, EC 1.1.1.100). Catalysed by 3-oxoacyl-[acyl-carrier protein] reductase: DCO17_01110, fabG, DCO17_04675.
Step 4: 3-Hydroxyglutaryl-[acp] methyl ester <=> Enoylglutaryl-[acp] methyl ester. 3-Hydroxyglutaryl-[acp] methyl ester <=> Enoylglutaryl-[acp] methyl ester + H2O (R10117, EC 4.2.1.59). Catalysed by 3-hydroxyacyl-[acyl-carrier-protein] dehydratase: fabZ.
Step 5: Enoylglutaryl-[acp] methyl ester <=> Glutaryl-[acp] methyl ester. Enoylglutaryl-[acp] methyl ester + NADPH + H+ <=> Glutaryl-[acp] methyl ester + NADP+ (R10118, EC 1.3.1.10). Catalysed by enoyl-[acyl-carrier protein] reductase I: DCO17_03325, DCO17_04270.
Step 6: Glutaryl-[acp] methyl ester <=> 3-Ketopimeloyl-[acp] methyl ester. Glutaryl-[acp] methyl ester + Malonyl-[acyl-carrier protein] <=> 3-Ketopimeloyl-[acp] methyl ester + CO2 + Acyl-carrier protein (R10119, EC 2.3.1.179). Catalysed by 3-oxoacyl-[acyl-carrier-protein] synthase II: fabF.
Step 7: 3-Ketopimeloyl-[acp] methyl ester <=> 3-Hydroxypimeloyl-[acp] methyl ester. 3-Ketopimeloyl-[acp] methyl ester + NADPH + H+ <=> 3-Hydroxypimeloyl-[acp] methyl ester + NADP+ (R10120, EC 1.1.1.100). Catalysed by 3-oxoacyl-[acyl-carrier protein] reductase: DCO17_01110, fabG, DCO17_04675.
Step 8: 3-Hydroxypimeloyl-[acp] methyl ester <=> Enoylpimeloyl-[acp] methyl ester. 3-Hydroxypimeloyl-[acp] methyl ester <=> Enoylpimeloyl-[acp] methyl ester + H2O (R10121, EC 4.2.1.59). Catalysed by 3-hydroxyacyl-[acyl-carrier-protein] dehydratase: fabZ.
Step 9: Enoylpimeloyl-[acp] methyl ester <=> Pimeloyl-[acyl-carrier protein] methyl ester. Enoylpimeloyl-[acp] methyl ester + NADPH + H+ <=> Pimeloyl-[acyl-carrier protein] methyl ester + NADP+ (R10122, EC 1.3.1.10). Catalysed by enoyl-[acyl-carrier protein] reductase I: DCO17_03325, DCO17_04270.
Step 10: Pimeloyl-[acyl-carrier protein] methyl ester <=> Pimeloyl-[acyl-carrier protein]. Reaction R09725. No gene is listed for this step.

## Ubiquinone biosynthesis, prokaryotes, chorismate (+ polyprenyl-PP) => ubiquinol (module M00117, partly present)
Step 1: Chorismate <=> 4-Hydroxybenzoate. Reaction R01302. No gene is listed for this step.
Step 2: 4-Hydroxybenzoate + all-trans-Polyprenyl diphosphate <=> 4-Hydroxy-3-polyprenylbenzoate. all-trans-Polyprenyl diphosphate + 4-Hydroxybenzoate <=> 4-Hydroxy-3-polyprenylbenzoate + Diphosphate (R05000, EC 2.5.1.39). Catalysed by 4-hydroxybenzoate polyprenyltransferase: DCO17_08935.
Step 3: 4-Hydroxy-3-polyprenylbenzoate <=> 2-Polyprenylphenol. Reaction R04985. No gene is listed for this step.
Step 4: 2-Polyprenylphenol <=> 2-Polyprenyl-6-hydroxyphenol. 2-Polyprenylphenol + NADPH + H+ + Oxygen <=> 2-Polyprenyl-6-hydroxyphenol + NADP+ + H2O (R08768, EC 1.14.13.240). Catalysed by 2-polyprenylphenol 6-hydroxylase: DCO17_00735.
Step 5: 2-Polyprenyl-6-hydroxyphenol <=> 2-Polyprenyl-6-methoxyphenol. 2-Polyprenyl-6-hydroxyphenol + S-Adenosyl-L-methionine <=> 2-Polyprenyl-6-methoxyphenol + S-Adenosyl-L-homocysteine (R08769, EC 2.1.1.222). Catalysed by 2-polyprenyl-6-hydroxyphenyl methylase / 3-demethylubiquinone-9 3-methyltransferase: DCO17_02455.
Step 6: 2-Polyprenyl-6-methoxyphenol <=> 2-Methoxy-6-all-trans-polyprenyl-1,4-benzoquinol. 2-Polyprenyl-6-methoxyphenol + Oxygen <=> 2-Methoxy-6-all-trans-polyprenyl-1,4-benzoquinol + H2O (R12658, EC 1.14.13.-). Catalysed by 2-octaprenyl-6-methoxyphenol hydroxylase: DCO17_09320.
Step 7: 2-Methoxy-6-all-trans-polyprenyl-1,4-benzoquinol <=> 5-Methoxy-2-methyl-3-(all-trans-polyprenyl)benzene-1,4-diol. S-Adenosyl-L-methionine + 2-Methoxy-6-all-trans-polyprenyl-1,4-benzoquinol <=> S-Adenosyl-L-homocysteine + 5-Methoxy-2-methyl-3-(all-trans-polyprenyl)benzene-1,4-diol (R09737, EC 2.1.1.201). Catalysed by demethylmenaquinone methyltransferase / 2-methoxy-6-polyprenyl-1,4-benzoquinol methylase: DCO17_09440.
Step 8: 5-Methoxy-2-methyl-3-(all-trans-polyprenyl)benzene-1,4-diol <=> 3-Demethylubiquinol. 5-Methoxy-2-methyl-3-(all-trans-polyprenyl)benzene-1,4-diol + Reduced acceptor + Oxygen <=> 3-Demethylubiquinol + Acceptor + H2O (R12067, EC 1.14.99.60). Catalysed by 3-demethoxyubiquinol 3-hydroxylase: DCO17_00820.
Step 9: 3-Demethylubiquinol <=> Ubiquinol. S-Adenosyl-L-methionine + 3-Demethylubiquinol <=> S-Adenosyl-L-homocysteine + Ubiquinol (R12657, EC 2.1.1.64). Catalysed by 2-polyprenyl-6-hydroxyphenyl methylase / 3-demethylubiquinone-9 3-methyltransferase: DCO17_02455.

## Methionine biosynthesis, aspartate => homoserine => methionine (module M00017, partly present)
Step 1: L-Aspartate <=> 4-Phospho-L-aspartate. Reaction R00480 (DCO17_05720), as in step 1 of module M00016.
Step 2: 4-Phospho-L-aspartate <=> L-Aspartate 4-semialdehyde. Reaction R02291 (asd), as in step 2 of module M00016.
Step 3: L-Aspartate 4-semialdehyde <=> L-Homoserine. Reaction R01773 (DCO17_02280), as in step 3 of module M00018. Alternatively: Reaction R01775 (DCO17_02280), as in step 3 of module M00018.
Step 4: L-Homoserine <=> O-Succinyl-L-homoserine. Succinyl-CoA + L-Homoserine <=> CoA + O-Succinyl-L-homoserine (R01777, EC 2.3.1.46). Catalysed by homoserine O-acetyltransferase/O-succinyltransferase: DCO17_01960, DCO17_10015.
Step 5: O-Succinyl-L-homoserine <=> L-Cystathionine. Reaction R03260. No gene is listed for this step.
Step 6: From the product of step 3: L-Homoserine <=> O-Phospho-L-homoserine. Reaction R01771 (DCO17_08580), as in step 4 of module M00018.
Step 7: O-Phospho-L-homoserine <=> L-Cystathionine. Reaction R13363. No gene is listed for this step.
Step 8: L-Cystathionine <=> L-Homocysteine. Reaction R01286. No gene is listed for this step.
Step 9: L-Homocysteine <=> L-Methionine. 5-Methyltetrahydrofolate + L-Homocysteine <=> Tetrahydrofolate + L-Methionine (R00946, EC 2.1.1.13). Catalysed by 5-methyltetrahydrofolate--homocysteine methyltransferase: DCO17_09855, DCO17_09860.

## Formaldehyde assimilation, serine pathway (module M00346, partly present)
Step 1: Glycine <=> L-Serine. 5,10-Methylenetetrahydrofolate + Glycine + H2O <=> Tetrahydrofolate + L-Serine (R00945, EC 2.1.2.1). Catalysed by glycine hydroxymethyltransferase: glyA (DCO17_01440).
Step 2: L-Serine <=> Hydroxypyruvate. L-Serine + Glyoxylate <=> Hydroxypyruvate + Glycine (R00588, EC 2.6.1.45). Catalysed by alanine-glyoxylate transaminase / serine-glyoxylate transaminase / serine-pyruvate transaminase: DCO17_03615.
Step 3: Hydroxypyruvate <=> D-Glycerate. D-Glycerate + NAD+ <=> Hydroxypyruvate + NADH + H+ (R01388, EC 1.1.1.81). Catalysed by glyoxylate/hydroxypyruvate/2-ketogluconate reductase: DCO17_02010.
Step 4: D-Glycerate <=> 2-Phospho-D-glycerate. D-Glycerate + ATP <=> 2-Phospho-D-glycerate + ADP (R08572, EC 2.7.1.165). Catalysed by glycerate 2-kinase: DCO17_09400.
Step 5: 2-Phospho-D-glycerate <=> Phosphoenolpyruvate. Reaction R00658 (DCO17_05335), as in step 2 of module M00003.
Step 6: Phosphoenolpyruvate <=> Oxaloacetate. Reaction R00345. No gene is listed for this step.
Step 7: Oxaloacetate <=> (S)-Malate. Reaction R00342 (DCO17_06180), as in step 10 of module M00009.
Step 8: (S)-Malate <=> L-Malyl-CoA. Reaction R01256. No gene is listed for this step.
Step 9: L-Malyl-CoA <=> Glyoxylate. Reaction R00473. No gene is listed for this step.
Step 10: Glyoxylate <=> Glycine. Reaction R00588 (DCO17_03615), as in step 2 of module M00346.

## De novo pyrimidine biosynthesis, glutamine (+ PRPP) => UMP (module M00051, partly present)
Step 1: L-Glutamine <=> Carbamoyl phosphate. 2 ATP + L-Glutamine + HCO3- + H2O <=> 2 ADP + Orthophosphate + L-Glutamate + Carbamoyl phosphate (R00575, EC 6.3.5.5). Catalysed by carbamoyl-phosphate synthase large subunit: carB (DCO17_04920); carbamoyl-phosphate synthase small subunit: DCO17_04915.
Step 2: Carbamoyl phosphate <=> N-Carbamoyl-L-aspartate. Carbamoyl phosphate + L-Aspartate <=> Orthophosphate + N-Carbamoyl-L-aspartate (R01397, EC 2.1.3.2). Catalysed by aspartate carbamoyltransferase catalytic subunit: pyrB (DCO17_01270).
Step 3: N-Carbamoyl-L-aspartate <=> (S)-Dihydroorotate. (S)-Dihydroorotate + H2O <=> N-Carbamoyl-L-aspartate (R01993, EC 3.5.2.3). Catalysed by dihydroorotase: DCO17_09395.
Step 4: (S)-Dihydroorotate <=> Orotate. (S)-Dihydroorotate + Quinone <=> Orotate + Hydroquinone (R01868, EC 1.3.5.2). Catalysed by dihydroorotate dehydrogenase: DCO17_06255.
